Geraniol degradation in Proteus mirabilis HI4320
Subsystem of AGORA2 Proteus mirabilis HI4320, a genome-scale metabolic model of Proteus mirabilis HI4320, version 2.01. It holds 4 reactions and 6 genes.
Reactions are grouped by the subsystem they have in other AGORA2 strains.

- Geranyl diphosphate + H2O <-> (3R)-Linalool + Diphosphate in the cytoplasm. geranyl-diphosphate diphosphate-lyase [(3R)-linalool-forming], encoded by PMI_RS03880 or PMI_RS03880.
- H2O + NAD+ + trans-Citral <-> Geranic acid + 2 H+ + NADH in the cytoplasm. geranial:NAD+ oxidoreductase, encoded by asd or PMI_RS08780 or asd.
- 3-Hydroxy-5-methylhex-4-enoyl-CoA + NAD+ <-> 5-Methyl-3-oxo-4-hexenoyl-CoA + H+ + NADH in the cytoplasm. 3-hydroxy-5-methylhex-4-enoyl-CoA:NAD+ oxidoreductase, encoded by fadB or fadJ.
- 3-Hydroxy-3-(4-methylpent-3-en-1-yl)glutaryl-CoA <-> 7-Methyl-3-oxo-6-octenoyl-CoA + Acetate in the cytoplasm. 3-hydroxy-3-(4-methylpent-3-en-1-yl)glutaryl-CoA acetate-lyase, encoded by PMI_RS14700 or PMI_RS14700.